One subsystem of IAI1 (PaulineGHG/aucomana), a genome-scale metabolic model of an organism or community that the file does not name: 3 reactions and 5 genes.

- β-nicotinate D-ribonucleotide + 5-methoxybenzimidazole => 5-methoxybenzimidazole ribotide phosphate + nicotinate + H+ in the cytosol. nicotinate-nucleotide dimethylbenzimidazole-P phophoribosyl transferase, encoded by (ECIAI1_1158) or (ECIAI1_2072) or (ECIAI1_1157).
- adenosylcobinamide-GDP + 5-methoxybenzimidazole ribotide phosphate => Coα-[α-(5-methoxybenzimidazolyl)]-Coβ-adenosylcobamide 5'-phosphate + GMP + H+ in the cytosol. RXN-19304, encoded by ECIAI1_2073.
- Coα-[α-(5-methoxybenzimidazolyl)]-Coβ-adenosylcobamide 5'-phosphate + H2O => Coα-[α-(5-methoxybenzimidazolyl)]-Coβ-adenosylcobamide + phosphate in the cytosol. RXN-19323, encoded by ECIAI1_0622.

Subsystem: 5-methoxybenzimidazolyl adenosylcobamide biosynthesis from adenosylcobinamide-GDP